Starch and sucrose metabolism in Novosphingobium aromaticivorans DSM 12444
Subsystem of KBase model GCF_000013325.1, a genome-scale metabolic model of Novosphingobium aromaticivorans DSM 12444. It holds 5 reactions and 7 genes.
The model file names no subsystems; reactions are grouped by the subsystem or pathway that their identifiers have in BiGG, VMH, KEGG or MetaCyc, so a group may be only a fragment of its pathway.

reaction | equation | compartment | EC | gene rule | PMID
maltose glucohydrolase | H2O + Maltose -> 2 D-Glucose | cytosol | 3.2.1.20 | SARO_RS09475 and SARO_RS09470 and SARO_RS09465 | -
ATP:alpha-D-glucose-1-phosphate adenylyltransferase | ATP + Glucose-1-phosphate <-> PPi + ADPglucose | cytosol | 2.7.7.27 | SARO_RS08310 | -
cellobiose glucohydrolase | H2O + CELB -> 2 beta-D-Glucose | cytosol | 3.2.1.21 | SARO_RS08655 and SARO_RS08075 | -
Trehalose-6-phosphate phosphohydrolase | H2O + Trehalose 6-phosphate -> Phosphate + TRHL | cytosol | 3.1.3.12 | SARO_RS07535 | -
cellobiose glucohydrolase | H2O + CELB -> 2 D-Glucose | cytosol | 3.2.1.21, 3.2.1.74 | SARO_RS08655 and SARO_RS08075 | -

Genes: SARO_RS09475, SARO_RS09470, SARO_RS09465, SARO_RS08310, SARO_RS08655, SARO_RS08075, SARO_RS07535